A KEGG organism pathway
Organism: Rhizobium sp. WYJ-E13 (Prokaryotes > Bacteria > Alphaproteobacteria > Rhizobium)
Projected from a reference pathway through KEGG orthologs, so not all of it need apply to this organism.

Interactions and regulation (reference wiring, genes placed by orthology)
- KQ933_13060 [cinI] is linked to KQ933_13055 [cinR] via N-(3-Hydroxy-7-cis-tetradecenoyl)homoserine lactone.
- KQ933_13055 [cinR] induces expression of KQ933_13060 [cinI].

Genes
- hfq (KQ933_06880): (GenBank) RNA chaperone Hfq [K03666]
- KQ933_08290: 3-deoxy-7-phosphoheptulonate synthase [K01626; EC 2.5.1.54]
- KQ933_08370: 3-deoxy-7-phosphoheptulonate synthase class II [K01626; EC 2.5.1.54]
- KQ933_12085: PhzF family phenazine biosynthesis protein [K06998; EC 5.3.3.17]
- KQ933_16220: PhzF family phenazine biosynthesis protein [K06998; EC 5.3.3.17]
- KQ933_27380: response regulator transcription factor [K07667]
- KQ933_19120: LuxR family transcriptional regulator [K07782]
- KQ933_13060: N-acyl-L-homoserine lactone (AHL) synthase [K20248; EC 2.3.1.184]
- KQ933_13055: LuxR family transcriptional regulator [K20252]
- trbJ (KQ933_31055): (GenBank) P-type conjugative transfer protein TrbJ [K20266]
- trbL (KQ933_31045): (GenBank) P-type conjugative transfer protein TrbL [K07344]
- KQ933_31040: conjugal transfer protein TrbF [K20531]
- trbG (KQ933_31035): (GenBank) P-type conjugative transfer protein TrbG [K20532]
- KQ933_31030: TrbI/VirB10 family protein [K20533]
- KQ933_12890: ABC transporter substrate-binding protein [K02055]
- KQ933_13000: PotD/PotF family extracellular solute-binding protein [K02055]
- KQ933_15290: extracellular solute-binding protein [K02055]
- KQ933_15750: polyamine ABC transporter substrate-binding protein [K02055]
- KQ933_17145: ABC transporter substrate-binding protein [K02055]
- KQ933_22000: extracellular solute-binding protein [K02055]
- KQ933_22260: extracellular solute-binding protein [K02055]
- KQ933_23355: extracellular solute-binding protein [K02055]
- KQ933_23950: extracellular solute-binding protein [K02055]
- KQ933_28760: extracellular solute-binding protein [K02055]
- KQ933_30660: ABC transporter substrate-binding protein [K02055]
- KQ933_12900: ABC transporter permease [K02053]
- KQ933_12990: ABC transporter permease [K02053]
- KQ933_15305: ABC transporter permease subunit [K02053]
- KQ933_15760: ABC transporter permease [K02053]
- KQ933_17160: ABC transporter permease [K02053]
- KQ933_22010: ABC transporter permease [K02053]
- KQ933_22250: ABC transporter permease [K02053]
- KQ933_23370: ABC transporter permease [K02053]
- KQ933_23935: ABC transporter permease subunit [K02053]
- KQ933_28750: ABC transporter permease subunit [K02053]
- KQ933_30645: ABC transporter permease [K02053]
- KQ933_12895: ABC transporter permease subunit [K02054]
- KQ933_12995: ABC transporter permease [K02054]
- KQ933_15300: ABC transporter permease subunit [K02054]
- KQ933_15755: ABC transporter permease [K02054]
- KQ933_17155: ABC transporter permease [K02054]
- KQ933_22005: ABC transporter permease [K02054]
- KQ933_23365: ABC transporter permease [K02054]
- KQ933_23940: ABC transporter permease [K02054]
- KQ933_30650: ABC transporter permease [K02054]
- KQ933_12905: ABC transporter ATP-binding protein [K02052]
- KQ933_13005: ABC transporter ATP-binding protein [K02052]
- KQ933_15295: ABC transporter ATP-binding protein [K02052]
- KQ933_15765: ABC transporter ATP-binding protein [K02052]
- KQ933_17150: ABC transporter ATP-binding protein [K02052]
- KQ933_21995: ABC transporter ATP-binding protein [K02052]
- KQ933_23360: ABC transporter ATP-binding protein [K02052]
- KQ933_23945: ABC transporter ATP-binding protein [K02052]
- KQ933_27830: ABC transporter ATP-binding protein [K02052]
- KQ933_28745: ABC transporter ATP-binding protein [K02052]
- KQ933_30655: ABC transporter ATP-binding protein [K02052]
- KQ933_07865: ABC transporter substrate-binding protein [K01999]
- KQ933_13920: branched-chain amino acid ABC transporter substrate-binding protein [K01999]
- KQ933_14835: branched-chain amino acid ABC transporter substrate-binding protein [K01999]
- KQ933_15315: ABC transporter substrate-binding protein [K01999]
- KQ933_21950: ABC transporter substrate-binding protein [K01999]
- KQ933_22535: ABC transporter substrate-binding protein [K01999]
- KQ933_22595: ABC transporter substrate-binding protein [K01999]
- KQ933_26920: ABC transporter substrate-binding protein [K01999]
- KQ933_27105: ABC transporter substrate-binding protein [K01999]
- KQ933_32005: ABC transporter substrate-binding protein [K01999]
- KQ933_32085: ABC transporter substrate-binding protein [K01999]
- KQ933_33040: ABC transporter substrate-binding protein [K01999]
- KQ933_04620: branched-chain amino acid ABC transporter permease [K01997]
- KQ933_14860: branched-chain amino acid ABC transporter permease [K01997]
- KQ933_15320: branched-chain amino acid ABC transporter permease [K01997]
- KQ933_21895: branched-chain amino acid ABC transporter permease [K01997]
- KQ933_22520: branched-chain amino acid ABC transporter permease [K01997]
- KQ933_22580: branched-chain amino acid ABC transporter permease [K01997]
- KQ933_26915: branched-chain amino acid ABC transporter permease [K01997]
- KQ933_27090: branched-chain amino acid ABC transporter permease [K01997]
- KQ933_32000: branched-chain amino acid ABC transporter permease [K01997]
- KQ933_33035: ABC transporter permease [K01997]
- livM (KQ933_14855): (GenBank) high-affinity branched-chain amino acid ABC transporter permease LivM [K01998]
- KQ933_15325: branched-chain amino acid ABC transporter permease [K01998]
- KQ933_21890: branched-chain amino acid ABC transporter permease [K01998]
- KQ933_22515: branched-chain amino acid ABC transporter permease [K01998]
- KQ933_22575: branched-chain amino acid ABC transporter permease [K01998]
- KQ933_26910: branched-chain amino acid ABC transporter permease [K01998]
- KQ933_27085: branched-chain amino acid ABC transporter permease [K01998]
- KQ933_31995: branched-chain amino acid ABC transporter permease [K01998]
- KQ933_14850: ABC transporter ATP-binding protein [K01995]
- KQ933_15330: ABC transporter ATP-binding protein [K01995]
- KQ933_21905: ABC transporter ATP-binding protein [K01995]
- KQ933_22530: ABC transporter ATP-binding protein [K01995]
- KQ933_22590: ABC transporter ATP-binding protein [K01995]
- KQ933_26905: ABC transporter ATP-binding protein [K01995]
- KQ933_27100: ABC transporter ATP-binding protein [K01995]
- KQ933_31990: ABC transporter ATP-binding protein [K01995]
- KQ933_33030: ABC transporter ATP-binding protein [K01995]
- KQ933_14845: ABC transporter ATP-binding protein [K01996]
- KQ933_15335: ABC transporter ATP-binding protein [K01996]
- KQ933_21900: ABC transporter ATP-binding protein [K01996]
- KQ933_22525: ABC transporter ATP-binding protein [K01996]
- KQ933_22585: ABC transporter ATP-binding protein [K01996]
- KQ933_26900: ABC transporter ATP-binding protein [K01996]
- KQ933_27095: ABC transporter ATP-binding protein [K01996]
- KQ933_31985: ABC transporter ATP-binding protein [K01996]
- KQ933_33025: ABC transporter ATP-binding protein [K01996]
- KQ933_27275: N-acyl homoserine lactonase family protein [K13075; EC 3.1.1.81]
- KQ933_00550: long-chain fatty acid--CoA ligase [K01897; EC 6.2.1.3]
- KQ933_14235: response regulator [K13815]
- KQ933_11690: transcriptional repressor [K09823]
- ribD (KQ933_04820): (GenBank) bifunctional diaminohydroxyphosphoribosylaminopyrimidine deaminase/5-amino-6-(5-phosphoribosylamino)uracil reductase RibD [K11752; EC 3.5.4.26, 1.1.1.193]
- KQ933_13935: peptide ABC transporter substrate-binding protein [K15580]
- KQ933_13940: ABC transporter permease subunit [K15581]
- KQ933_13945: ABC transporter permease subunit [K15582]
- KQ933_13950: ABC transporter ATP-binding protein [K15583]
- KQ933_13955: ATP-binding cassette domain-containing protein [K10823]
- KQ933_07110: extracellular solute-binding protein [K02035]
- KQ933_15170: ABC transporter substrate-binding protein [K02035]
- KQ933_15230: ABC transporter substrate-binding protein [K02035]
- KQ933_15590: ABC transporter substrate-binding protein [K02035]
- KQ933_18780: ABC transporter substrate-binding protein [K02035]
- KQ933_19185: ABC transporter substrate-binding protein [K02035]
- KQ933_20895: ABC transporter substrate-binding protein [K02035]
- KQ933_24295: hypothetical protein [K02035]
- KQ933_24505: ABC transporter substrate-binding protein [K02035]
- KQ933_24680: ABC transporter substrate-binding protein [K02035]
- KQ933_26115: ABC transporter substrate-binding protein [K02035]
- KQ933_26210: ABC transporter substrate-binding protein [K02035]
- KQ933_26350: ABC transporter substrate-binding protein [K02035]
- KQ933_26425: ABC transporter substrate-binding protein [K02035]
- KQ933_26605: ABC transporter substrate-binding protein [K02035]
- KQ933_26715: ABC transporter substrate-binding protein [K02035]
- KQ933_26740: ABC transporter substrate-binding protein [K02035]
- KQ933_27895: ABC transporter substrate-binding protein [K02035]
- KQ933_29825: ABC transporter substrate-binding protein [K02035]
- KQ933_29945: ABC transporter substrate-binding protein [K02035]
- KQ933_30015: ABC transporter substrate-binding protein [K02035]
- KQ933_30495: ABC transporter substrate-binding protein [K02035]
- KQ933_30570: ABC transporter substrate-binding protein [K02035]
- KQ933_32250: ABC transporter substrate-binding protein [K02035]
- KQ933_15120: ABC transporter permease [K02033]
- KQ933_15165: ABC transporter permease [K02033]
- KQ933_15225: ABC transporter permease [K02033]
- KQ933_15585: ABC transporter permease [K02033]
- KQ933_18785: ABC transporter permease [K02033]
- KQ933_19180: ABC transporter permease [K02033]
- KQ933_20890: ABC transporter permease [K02033]
- KQ933_21640: ABC transporter permease [K02033]
- KQ933_24145: ABC transporter permease [K02033]
- KQ933_24300: ABC transporter permease [K02033]
- KQ933_24500: ABC transporter permease [K02033]
- KQ933_24685: ABC transporter permease [K02033]
- KQ933_26120: ABC transporter permease [K02033]
- KQ933_26205: ABC transporter permease [K02033]
- KQ933_26345: ABC transporter permease [K02033]
- KQ933_26420: ABC transporter permease [K02033]
- KQ933_26610: ABC transporter permease [K02033]
- KQ933_26700: ABC transporter permease [K02033]
- KQ933_26735: ABC transporter permease [K02033]
- KQ933_27900: ABC transporter permease [K02033]
- KQ933_29830: ABC transporter permease [K02033]
- KQ933_29930: ABC transporter permease [K02033]
- KQ933_30025: ABC transporter permease [K02033]
- KQ933_30500: ABC transporter permease [K02033]
- KQ933_30620: ABC transporter permease [K02033]
- KQ933_32245: ABC transporter permease [K02033]
- KQ933_15125: ABC transporter permease [K02034]
- KQ933_15160: ABC transporter permease [K02034]
- KQ933_15220: ABC transporter permease [K02034]
- KQ933_15580: ABC transporter permease [K02034]
- KQ933_18790: ABC transporter permease [K02034]
- KQ933_19175: ABC transporter permease [K02034]
- KQ933_20885: ABC transporter permease [K02034]
- KQ933_21645: ABC transporter permease [K02034]
- KQ933_24150: ABC transporter permease [K02034]
- KQ933_24305: ABC transporter permease [K02034]
- KQ933_24495: ABC transporter permease [K02034]
- KQ933_24690: ABC transporter permease [K02034]
- KQ933_26125: ABC transporter permease [K02034]
- KQ933_26200: ABC transporter permease [K02034]
- KQ933_26340: ABC transporter permease [K02034]
- KQ933_26415: ABC transporter permease [K02034]
- KQ933_26615: ABC transporter permease [K02034]
- KQ933_26705: ABC transporter permease [K02034]
- KQ933_26730: ABC transporter permease [K02034]
- KQ933_27905: ABC transporter permease [K02034]
- KQ933_29835: ABC transporter permease [K02034]
- KQ933_29925: ABC transporter permease [K02034]
- KQ933_30020: ABC transporter permease [K02034]
- KQ933_30505: ABC transporter permease [K02034]
- KQ933_30615: ABC transporter permease [K02034]
- KQ933_32240: ABC transporter permease [K02034]
- KQ933_15130: ABC transporter ATP-binding protein [K02031]
- KQ933_15155: ABC transporter ATP-binding protein [K02031]
- KQ933_15215: ABC transporter ATP-binding protein [K02031]
- KQ933_15575: ABC transporter ATP-binding protein [K02031]
- KQ933_18805: ABC transporter ATP-binding protein [K02031]
- KQ933_19170: ABC transporter ATP-binding protein [K02031]
- KQ933_21635: ABC transporter ATP-binding protein [K02031]
- KQ933_24155: ABC transporter ATP-binding protein [K02031]
- KQ933_24310: ABC transporter ATP-binding protein [K02031]
- KQ933_24490: ABC transporter ATP-binding protein [K02031]
- KQ933_24670: ABC transporter ATP-binding protein [K02031]
- KQ933_26130: ABC transporter ATP-binding protein [K02031]
- KQ933_26195: ABC transporter ATP-binding protein [K02031]
- KQ933_26320: ABC transporter ATP-binding protein [K02031]
- KQ933_26410: ABC transporter ATP-binding protein [K02031]
- KQ933_26620: ABC transporter ATP-binding protein [K02031]
- KQ933_26710: ABC transporter ATP-binding protein [K02031]
- KQ933_26745: ABC transporter ATP-binding protein [K02031]
- KQ933_27890: ABC transporter ATP-binding protein [K02031]
- KQ933_29845: ABC transporter ATP-binding protein [K02031]
- KQ933_29940: ABC transporter ATP-binding protein [K02031]
- KQ933_30045: ABC transporter ATP-binding protein [K02031]
- KQ933_30510: ABC transporter ATP-binding protein [K02031]
- KQ933_30605: ABC transporter ATP-binding protein [K02031]
- KQ933_15150: ABC transporter ATP-binding protein [K02032]
- KQ933_15570: ATP-binding cassette domain-containing protein [K02032]
- KQ933_19165: ABC transporter ATP-binding protein [K02032]
- KQ933_24160: ABC transporter ATP-binding protein [K02032]
- KQ933_24315: ABC transporter ATP-binding protein [K02032]
- KQ933_24485: dipeptide/oligopeptide/nickel ABC transporter ATP-binding protein [K02032]
- KQ933_26625: ATP-binding cassette domain-containing protein [K02032]
- KQ933_29840: ABC transporter ATP-binding protein [K02032]
- KQ933_29935: ABC transporter ATP-binding protein [K02032]
- KQ933_30600: ATP-binding cassette domain-containing protein [K02032]
- yidC (KQ933_00375): (GenBank) membrane protein insertase YidC [K03217]
- secD (KQ933_01185): (GenBank) protein translocase subunit SecD [K12257]
- secDF (KQ933_06170): (GenBank) protein translocase subunit SecDF [K12257]
- secE (KQ933_05475): (GenBank) preprotein translocase subunit SecE [K03073]
- secG (KQ933_07425): (GenBank) preprotein translocase subunit SecG [K03075]
- secY (KQ933_05650): (GenBank) preprotein translocase subunit SecY [K03076]
- yajC (KQ933_06165): (GenBank) preprotein translocase subunit YajC [K03210]
- secA (KQ933_17705): (GenBank) preprotein translocase subunit SecA [K03070; EC 7.4.2.8]
- ftsY (KQ933_18590): (GenBank) signal recognition particle-docking protein FtsY [K03110]
- secB (KQ933_19600): (GenBank) protein-export chaperone SecB [K03071]
- ffh (KQ933_18610): (GenBank) signal recognition particle protein [K03106; EC 3.6.5.4]
- KQ933_28570

This pathway is Quorum sensing - Rhizobium sp. WYJ-E13.
KEGG pathway rhiw02024
Class: Cellular Processes > Cellular community - prokaryotes

Quorum sensing (QS) is a regulatory system that allows bacteria to share information about cell density and adjust gene expression accordingly. All QS bacteria produce and release chemical signal molecules called autoinducers (AIs) that increase in concentration as a function of cell density. The most commonly studied AIs belong to one of the following three categories: acylated homoserine lactones, also referred to as AI-1, used by Gram-negative bacteria; peptide signals, used by Gram-positive bacteria; and AI-2, used by both Gram-negative and Gram-positive bacteria. QS can be divided into at least 4 steps: production of AIs by the bacterial cell; release of AIs, either actively or passively, into the surrounding environment; recognition of AIs by specific receptors; and leading to changes in gene regulation once they exceed a threshold concentration. The processes controlled by QS include virulence, competence, conjugation, antibiotic production, motility, sporulation, and biofilm formation.
